KBase model GCF_000325705.1: Reactions with no subsystem (part 2 of 2)
Organism: Echinicola vietnamensis DSM 17526
212 reactions and 194 genes.

103. 14-methyl-3-hydroxy-hexa-decanoyl-ACP hydro-lyase, EC 4.2.1.0
   14-methyl-3-hydroxy-hexa-decanoyl-ACP -> H2O + 14-methyl-trans-hexa-dec-2-enoyl-ACP  (cytosol)

104. 14-methyl-trans-hexa-dec-2-enoyl-ACP:NAD+ oxidoreductase (A-specific), EC 1.3.1.0
   NADH + H+ + 14-methyl-trans-hexa-dec-2-enoyl-ACP -> NAD + 14-methyl-hexa-decanoyl-ACP  (cytosol)
   Genes: ECHVI_RS10100

105. anteisoheptadecanoyl-lipoteichoic acid synthesis (n=24), linked, N-acetylglucosamine substituted, EC 2.7.8.-
   24 UDP-N-acetylglucosamine + Anteisoheptadecanoyllipoteichoic acid (n=24), linked, unsubstituted <-> 24 UDP + Anteisoheptadecanoyllipoteichoic acid (n=24), linked, N-acetyl-D-glucosamine  (cytosol)
   Genes: ECHVI_RS21390 and ECHVI_RS11725 and ECHVI_RS00305

106. citrate hydroxymutase, EC 4.2.1.3
   Citrate <-> Isocitrate  (cytosol)
   Genes: ECHVI_RS19635 and ECHVI_RS12350

107. DNA replication
   -> DNA replication  (cytosol)
   Genes: ECHVI_RS16915 and ECHVI_RS15285 and ECHVI_RS04835 and ECHVI_RS17095 and ECHVI_RS00005 and ECHVI_RS16130 and ECHVI_RS08540 and ECHVI_RS02125 and ECHVI_RS01450 and ECHVI_RS11090 and ECHVI_RS01930 and ECHVI_RS17385 and ECHVI_RS00285 and ECHVI_RS16475 and ECHVI_RS03480 and ECHVI_RS16135 and ECHVI_RS01925 and ECHVI_RS14615 and ECHVI_RS19245 and ECHVI_RS09885 and ECHVI_RS11605 and ECHVI_RS06075 and ECHVI_RS18660 and ECHVI_RS15310 and ECHVI_RS18840 and ECHVI_RS01425

108. aminopeptidase, EC 3.4.13.18
   H2O + gly-asp-L <-> Glycine + L-Aspartate  (cytosol)
   Genes: (ECHVI_RS14780 and ECHVI_RS01145) or ECHVI_RS00905 or ECHVI_RS03470 or ECHVI_RS03470

109. Gly-Phe aminopeptidase, EC 3.4.11.2
   H2O + Gly-Phe <-> Glycine + L-Phenylalanine  (cytosol)
   Genes: (ECHVI_RS14780 and ECHVI_RS01145) or ECHVI_RS00905 or ECHVI_RS03470 or ECHVI_RS03470

110. aminopeptidase, EC 3.4.13.18
   H2O + L-alanylglycine <-> Glycine + L-Alanine  (cytosol)
   Genes: (ECHVI_RS14780 and ECHVI_RS01145) or ECHVI_RS00905 or ECHVI_RS03470 or ECHVI_RS03470

111. Gly-Try aminopeptidase, EC 3.4.11.2
   H2O + Gly-Tyr <-> Glycine + L-Tyrosine  (cytosol)
   Genes: (ECHVI_RS14780 and ECHVI_RS01145) or ECHVI_RS00905 or ECHVI_RS03470 or ECHVI_RS03470

112. aminopeptidase, EC 3.4.13.18
   H2O + Gly-Gln <-> Glycine + L-Glutamine  (cytosol)
   Genes: (ECHVI_RS14780 and ECHVI_RS01145) or ECHVI_RS00905 or ECHVI_RS03470 or ECHVI_RS03470

113. Gly-Cys aminopeptidase, EC 3.4.11.2
   H2O + Gly-Cys <-> Glycine + L-Cysteine  (cytosol)
   Genes: (ECHVI_RS14780 and ECHVI_RS01145) or ECHVI_RS00905 or ECHVI_RS03470 or ECHVI_RS03470

114. methionyl aminopeptidase
   H2O + gly-glu-L <-> L-Glutamate + Glycine  (cytosol)
   Genes: (ECHVI_RS14780 and ECHVI_RS01145) or ECHVI_RS00905 or ECHVI_RS03470 or ECHVI_RS03470

115. 10-Formyltetrahydrofolate:L-glutamate ligase (ADP-forming), EC 6.3.2.12, 6.3.2.17
   ATP + L-Glutamate + 10-Formyltetrahydrofolate -> ADP + Phosphate + H+ + 10-Formyl-THF-L-glutamate  (cytosol)
   Genes: ECHVI_RS16950

116. methionyl aminopeptidase
   H2O + ala-L-glu-L <-> L-Glutamate + L-Alanine  (cytosol)
   Genes: (ECHVI_RS14780 and ECHVI_RS01145) or ECHVI_RS00905 or ECHVI_RS03470 or ECHVI_RS03470

117. 4-Hydroxy-L-glutamate:2-oxoglutarate aminotransferase, EC 2.6.1.23
   2-Oxoglutarate + 4-Hydroxy-L-glutamate <-> L-Glutamate + 4-Hydroxy-2-oxoglutarate  (cytosol)
   Genes: ECHVI_RS07980 and ECHVI_RS00615 and ECHVI_RS00155 and ECHVI_RS03275

118. gamma-glutamyltranspeptidase family protein, EC 2.3.2.2
   L-Glutamate + H+ + L-3-Cyanoalanine -> H2O + CO2 + gamma-Glutamyl-3-aminopropiononitrile  (cytosol)
   Genes: ECHVI_RS19200

119. methionyl aminopeptidase
   H2O + ala-L-Thr-L <-> L-Alanine + L-Threonine  (cytosol)
   Genes: (ECHVI_RS14780 and ECHVI_RS01145) or ECHVI_RS00905 or ECHVI_RS03470 or ECHVI_RS03470

120. aminopeptidase, EC 3.4.13.18
   H2O + Ala-Gln <-> L-Alanine + L-Glutamine  (cytosol)
   Genes: (ECHVI_RS14780 and ECHVI_RS01145) or ECHVI_RS00905 or ECHVI_RS03470 or ECHVI_RS03470

121. aminopeptidase, EC 3.4.13.18
   H2O + ala-L-asp-L <-> L-Alanine + L-Aspartate  (cytosol)
   Genes: (ECHVI_RS14780 and ECHVI_RS01145) or ECHVI_RS00905 or ECHVI_RS03470 or ECHVI_RS03470

122. aminopeptidase, EC 3.4.13.18
   H2O + Ala-His <-> L-Alanine + L-Histidine  (cytosol)
   Genes: (ECHVI_RS14780 and ECHVI_RS01145) or ECHVI_RS00905 or ECHVI_RS03470 or ECHVI_RS03470

123. methionyl aminopeptidase
   H2O + H+ + met-L-ala-L <-> L-Alanine + L-Methionine  (cytosol)
   Genes: (ECHVI_RS14780 and ECHVI_RS01145) or ECHVI_RS00905 or ECHVI_RS03470 or ECHVI_RS03470

124. aminopeptidase, EC 3.4.13.18
   H2O + Gly-Met <-> Glycine + L-Methionine  (cytosol)
   Genes: (ECHVI_RS14780 and ECHVI_RS01145) or ECHVI_RS00905 or ECHVI_RS03470 or ECHVI_RS03470

125. Gly-Leu aminopeptidase, EC 3.4.11.2
   H2O + Gly-Leu <-> Glycine + L-Leucine  (cytosol)
   Genes: (ECHVI_RS14780 and ECHVI_RS01145) or ECHVI_RS00905 or ECHVI_RS03470 or ECHVI_RS03470

126. methionyl aminopeptidase
   H2O + gly-asn-L <-> Glycine + L-Asparagine  (cytosol)
   Genes: (ECHVI_RS14780 and ECHVI_RS01145) or ECHVI_RS00905 or ECHVI_RS03470 or ECHVI_RS03470

127. L-phenylalanine,tetrahydrobiopterin:oxygen oxidoreductase(4-hydroxylating), EC 1.14.16.1
   O2 + L-Phenylalanine + Tetrahydrobiopterin -> L-Tyrosine + 4a-Hydroxytetrahydrobiopterin  (cytosol)
   Genes: ECHVI_RS12260

128. 4a-hydroxytetrahydrobiopterin hydro-lyase, EC 4.2.1.96
   4a-Hydroxytetrahydrobiopterin <-> H2O + Dihydrobiopterin  (cytosol)
   Genes: ECHVI_RS04110

129. isopentadecanoyl-lipoteichoic acid synthesis (n=24), linked, glucose substituted, EC 2.4.1.52
   24 UDP-glucose + Isopentadecanoyllipoteichoic acid (n=24), linked, unsubstituted <-> 24 UDP + Isopentadecanoyllipoteichoic acid (n=24), linked, glucose substituted  (cytosol)
   Genes: ECHVI_RS03635

130. NAD kinase (dTTP), EC 2.7.1.23
   NAD + TTP <-> NADP + H+ + dTDP  (cytosol)
   Genes: ECHVI_RS03180

131. palmitoyl-lipoteichoic acid synthesis (n=24), linked, N-acetylglucosamine substituted, EC 2.7.8.-
   24 UDP-N-acetylglucosamine + Palmitoyllipoteichoic acid (n=24), linked, unsubstituted <-> 24 UDP + Palmitoyllipoteichoic acid (n=24), linked, N-acetyl-D-glucosamine  (cytosol)
   Genes: ECHVI_RS21390 and ECHVI_RS11725 and ECHVI_RS00305

132. methionyl aminopeptidase
   H2O + gly-pro-L -> Glycine + L-Proline  (cytosol)
   Genes: (ECHVI_RS14780 and ECHVI_RS01145) or ECHVI_RS00905 or ECHVI_RS03470 or ECHVI_RS03470

133. (S)-2-methylbutanoyl-CoA:oxygen 2,3-oxidoreductase, EC 1.3.99.2
   O2 + 2 2-Methylbutyryl-CoA -> 2 H2O + 2 Tiglyl-CoA  (cytosol)
   Genes: ECHVI_RS05200 or (ECHVI_RS05905 and ECHVI_RS07215)

134. FACOAL150(anteiso), EC 6.2.1.3
   ATP + CoA + fa4 -> PPi + AMP + fa4coa  (cytosol)
   Genes: ECHVI_RS12510 and ECHVI_RS11210 and ECHVI_RS06285

135. anteisopentadecanoyl-lipoteichoic acid synthesis (n=24), linked, N-acetylglucosamine substituted, EC 2.7.8.-
   24 UDP-N-acetylglucosamine + Anteisopentadecanoyllipoteichoic acid (n=24), linked, unsubstituted <-> 24 UDP + Anteisopentadecanoyllipoteichoic acid (n=24), linked, N-acetyl-D-glucosamine  (cytosol)
   Genes: ECHVI_RS21390 and ECHVI_RS11725 and ECHVI_RS00305

136. NCAIR synthetase and NCAIR mutase
   ATP + H2CO3 + AIR -> ADP + Phosphate + H+ + 5'-Phosphoribosyl-4-carboxy-5-aminoimidazole  (cytosol)
   Genes: ECHVI_RS04270 and ECHVI_RS04275

137. 14-methyl-trans-pentadec-2-enoyl-ACP:NAD+ oxidoreductase (A-specific), EC 1.3.1.0
   NADH + H+ + 14-methyl-trans-pentadec-2-enoyl-ACP -> NAD + 14-methyl-pentadecanoyl-ACP  (cytosol)
   Genes: ECHVI_RS10100

138. 4-amino-5-hydroxymethyl-2-methylpyrimidine synthetase
   H2O + AIR <-> 0.5 O2 + Phosphate + H+ + Glycolaldehyde + Toxopyrimidine  (cytosol)
   Genes: ECHVI_RS17360

139. Acetyl-CoA:carbon-dioxide ligase (ADP-forming), EC 6.4.1.2
   Acetyl-CoA + Carboxybiotin-carboxyl-carrier protein -> Malonyl-CoA + Holo-[carboxylase]  (cytosol)
   Genes: ECHVI_RS00785 and ECHVI_RS16350 and ECHVI_RS03695

140. 10-methyl-trans-undec-2-enoyl-ACP:NAD+ oxidoreductase (A-specific), EC 1.3.1.0
   NADH + H+ + 10-methyl-trans-undec-2-enoyl-ACP -> NAD + 10-methyl-undecanoyl-ACP  (cytosol)
   Genes: ECHVI_RS10100

141. 10-methyl-undecanoyl-ACP:malonyl-[acyl-carrier-protein] C-acyltransferase (decarboxylating), EC 2.3.1.0
   Malonyl-acyl-carrierprotein- + 10-methyl-undecanoyl-ACP -> CO2 + ACP + 12-methyl-3-oxo-tridecanoyl-ACP  (cytosol)
   Genes: ECHVI_RS02275 and ECHVI_RS00920 and ECHVI_RS00470 and ECHVI_RS11280 and ECHVI_RS18905

142. 12-methyl-3-oxo-tridecanoyl-ACP:NADP+ oxidoreductase, EC 1.1.1.0
   NADPH + H+ + 12-methyl-3-oxo-tridecanoyl-ACP <-> NADP + 12-methyl-3-hydroxy-tridecanoyl-ACP  (cytosol)
   Genes: ECHVI_RS19095 and ECHVI_RS22455 and ECHVI_RS16375 and ECHVI_RS21505 and ECHVI_RS09125 and ECHVI_RS05070

143. 6-methyl-trans-hept-2-enoyl-ACP:NAD+ oxidoreductase (A-specific), EC 1.3.1.0
   NADH + H+ + 6-methyl-trans-hept-2-enoyl-ACP -> NAD + 6-methyl-heptanoyl-ACP  (cytosol)
   Genes: ECHVI_RS10100

144. 6-methyl-heptanoyl-ACP:malonyl-[acyl-carrier-protein] C-acyltransferase (decarboxylating), EC 2.3.1.0
   Malonyl-acyl-carrierprotein- + 6-methyl-heptanoyl-ACP -> CO2 + ACP + 8-methyl-3-oxo-nonanoyl-ACP  (cytosol)
   Genes: ECHVI_RS02275 and ECHVI_RS00920 and ECHVI_RS00470 and ECHVI_RS11280 and ECHVI_RS18905

145. 8-methyl-3-oxo-nonanoyl-ACP:NADP+ oxidoreductase, EC 1.1.1.0
   NADPH + H+ + 8-methyl-3-oxo-nonanoyl-ACP <-> NADP + 8-methyl-3-hydroxy-nonanoyl-ACP  (cytosol)
   Genes: ECHVI_RS19095 and ECHVI_RS22455 and ECHVI_RS16375 and ECHVI_RS21505 and ECHVI_RS09125 and ECHVI_RS05070

146. guanylate kinase (GMP:dATP)
   H+ + dATP + GMP <-> GDP + dADP  (cytosol)
   Genes: ECHVI_RS01400

147. RNA transcription
   -> RNA transcription  (cytosol)
   Genes: ECHVI_RS01115 and ECHVI_RS03435 and ECHVI_RS06530 and ECHVI_RS11275 and ECHVI_RS16725 and ECHVI_RS01280 and ECHVI_RS11710 and ECHVI_RS01285 and ECHVI_RS08755

148. anteisoheptadecanoyl-lipoteichoic acid synthesis (n=24), linked, glucose substituted, EC 2.4.1.52
   24 UDP-glucose + Anteisoheptadecanoyllipoteichoic acid (n=24), linked, unsubstituted <-> 24 UDP + Anteisoheptadecanoyllipoteichoic acid (n=24), linked, glucose substituted  (cytosol)
   Genes: ECHVI_RS03635

149. alpha-N-arabinofuranosidase, EC 3.2.1.55
   2 H2O + Arabinan -> 3 L-Arabinose  (cytosol)
   Genes: ECHVI_RS08150 or ECHVI_RS02505

150. Ferrocytochrome-c:oxygen oxidoreductase, EC 1.7.2.1, 1.9.3.1
   O2 + 4 H+ + 4 Cytochrome c2+ <-> 2 H2O + 4 Cytochrome c3+  (cytosol)
   Genes: ECHVI_RS14090 or ECHVI_RS10300 or ECHVI_RS10285 or ECHVI_RS10305 or ECHVI_RS14080 or ECHVI_RS14080

151. aldehyde dehydrogenase (aminoacetaldehyde, NAD)
   H2O + NAD + Aminoacetaldehyde -> NADH + Glycine + 2 H+  (cytosol)
   Genes: ECHVI_RS02330 and ECHVI_RS08250 and ECHVI_RS07330

152. aminopeptidase, EC 3.4.13.18
   H2O + Ala-Leu -> L-Alanine + L-Leucine  (cytosol)
   Genes: (ECHVI_RS14780 and ECHVI_RS01145) or ECHVI_RS00905 or ECHVI_RS03470 or ECHVI_RS03470

153. myristoyl-lipoteichoic acid synthesis (n=24), linked, glucose substituted, EC 2.4.1.52
   24 UDP-glucose + Myristoyllipoteichoic acid (n=24), linked, unsubstituted <-> 24 UDP + Myristoyllipoteichoic acid (n=24), linked, glucose substituted  (cytosol)
   Genes: ECHVI_RS03635

154. FACOAL170(anteiso), EC 6.2.1.3
   ATP + CoA + fa12 -> PPi + AMP + fa12coa  (cytosol)
   Genes: ECHVI_RS12510 and ECHVI_RS11210 and ECHVI_RS06285

155. Protein biosynthesis
   -> Protein biosynthesis  (cytosol)
   Genes: ECHVI_RS16665 and ECHVI_RS12100 and ECHVI_RS01135 and ECHVI_RS01290 and ECHVI_RS11630 and ECHVI_RS08700 and ECHVI_RS01250 and ECHVI_RS03405 and ECHVI_RS12035 and ECHVI_RS08705 and ECHVI_RS04070 and ECHVI_RS00355 and ECHVI_RS14840 and ECHVI_RS19740 and ECHVI_RS01155 and ECHVI_RS01255 and ECHVI_RS03055 and ECHVI_RS10140 and ECHVI_RS00230 and ECHVI_RS04005 and ECHVI_RS00115 and ECHVI_RS01240 and ECHVI_RS10400 and ECHVI_RS01295 and ECHVI_RS01130 and ECHVI_RS14585 and ECHVI_RS10775 and ECHVI_RS16715 and ECHVI_RS19825 and ECHVI_RS00240 and ECHVI_RS01190 and ECHVI_RS01170 and ECHVI_RS01245 and ECHVI_RS01185 and ECHVI_RS16385 and ECHVI_RS01110 and ECHVI_RS00235 and ECHVI_RS01300 and ECHVI_RS03895 and ECHVI_RS06310 and ECHVI_RS01175 and ECHVI_RS01165 and ECHVI_RS01120 and ECHVI_RS14845 and ECHVI_RS01210 and ECHVI_RS01200 and ECHVI_RS00585 and ECHVI_RS11200 and ECHVI_RS08530 and ECHVI_RS16675 and ECHVI_RS11950 and ECHVI_RS01160 and ECHVI_RS01270 and ECHVI_RS01125 and ECHVI_RS00145 and ECHVI_RS02780 and ECHVI_RS06540 and ECHVI_RS01225 and ECHVI_RS11635 and ECHVI_RS04400 and ECHVI_RS01220 and ECHVI_RS11625 and ECHVI_RS01205 and ECHVI_RS02785 and ECHVI_RS01195 and ECHVI_RS01230 and ECHVI_RS01235 and ECHVI_RS06525 and ECHVI_RS01215 and ECHVI_RS01265 and ECHVI_RS01180 and ECHVI_RS16680

156. Adenosine 3',5'-bisphosphate 3'-phosphohydrolase, EC 3.1.3.7
   H2O + Adenosine 3-5-bisphosphate -> Phosphate + AMP  (cytosol)
   Genes: ECHVI_RS21485

157. Poly(glycerol-phosphate) alpha-glucosyltransferase, EC 2.4.1.52
   45 UDP-glucose + Prenol-45n teichoic acid <-> 45 UDP + Prenol-45n teichoic acid-glucose substituted  (cytosol)
   Genes: ECHVI_RS03635

158. acyl-CoA dehydrogenase (decanoyl-CoA)
   NADH + H+ + (2E)-Decenoyl-CoA -> NAD + Decanoyl-CoA  (cytosol)
   Genes: ECHVI_RS05200

159. anteisopentadecanoyl-lipoteichoic acid synthesis (n=24), linked, glucose substituted, EC 2.4.1.52
   24 UDP-glucose + Anteisopentadecanoyllipoteichoic acid (n=24), linked, unsubstituted <-> 24 UDP + Anteisopentadecanoyllipoteichoic acid (n=24), linked, glucose substituted  (cytosol)
   Genes: ECHVI_RS03635

160. teichuronic acid (n=45), unlinked, GalNAc-GlcA repeated
   45 UDPglucuronate + 45 UDP-N-acetyl-D-galactosamine <-> 45 UDP + 45 UMP + teichuronic acid (GlcA + GalNac, 45 repeating unit)  (cytosol)
   Genes: ECHVI_RS21410

161. 2-Acetolactate methylmutase, EC 5.4.99.3
   ALCTT <-> 2-Oxo-3-hydroxyisovalerate  (cytosol)
   Genes: ECHVI_RS10060

162. 3-Oxooctodecanoyl-ACP:malonyl-[acyl-carrier-protein] C-acyltransferase (decarboxylating), EC 2.3.1.0
   hexadecanoyl-acp + Malonyl-acyl-carrierprotein- -> CO2 + ACP + 3-Oxooctodecanoyl-ACP  (cytosol)
   Genes: ECHVI_RS02275 and ECHVI_RS00920 and ECHVI_RS00470 and ECHVI_RS11280 and ECHVI_RS18905

163. 3-Hydroxyoctodecanoyl-ACP:NADP+ oxidoreductase, EC 1.1.1.0
   NADPH + H+ + 3-Oxooctodecanoyl-ACP <-> NADP + 3-Hydroxyoctodecanoyl-ACP  (cytosol)
   Genes: ECHVI_RS19095 and ECHVI_RS22455 and ECHVI_RS16375 and ECHVI_RS21505 and ECHVI_RS09125 and ECHVI_RS05070

164. isopentadecanoyl-lipoteichoic acid synthesis (n=24), linked, N-acetylglucosamine substituted, EC 2.7.8.-
   24 UDP-N-acetylglucosamine + Isopentadecanoyllipoteichoic acid (n=24), linked, unsubstituted <-> 24 UDP + Isopentadecanoyllipoteichoic acid (n=24), linked, N-acetyl-D-glucosamine  (cytosol)
   Genes: ECHVI_RS21390 and ECHVI_RS11725 and ECHVI_RS00305

165. rxn04132
   H2O + 5-Hydroxyisourate -> CO2 + H+ + (R)-Allantoin  (cytosol)

166. sulphite reductase, EC 1.8.7.1
   3 H2O + H2S + 3 Oxidizedferredoxin <-> 6 H+ + Sulfite + 3 Reducedferredoxin  (cytosol)
   Genes: ECHVI_RS04750

167. isoheptadecanoyl-lipoteichoic acid synthesis (n=24), linked, N-acetylglucosamine substituted, EC 2.7.8.-
   24 UDP-N-acetylglucosamine + Isoheptadecanoyllipoteichoic acid (n=24), linked, unsubstituted <-> 24 UDP + Isoheptadecanoyllipoteichoic acid (n=24), linked, N-acetyl-D-glucosamine  (cytosol)
   Genes: ECHVI_RS21390 and ECHVI_RS11725 and ECHVI_RS00305

168. FACOAL140(ISO), EC 6.2.1.3
   ATP + CoA + fa1 -> PPi + AMP + fa1coa  (cytosol)
   Genes: ECHVI_RS12510 and ECHVI_RS11210 and ECHVI_RS06285

169. isotetradecanoyl-lipoteichoic acid synthesis (n=24), linked, glucose substituted, EC 2.4.1.52
   24 UDP-glucose + Isotetradecanoyllipoteichoic acid (n=24), linked, unsubstituted <-> 24 UDP + Isotetradecanoyllipoteichoic acid (n=24), linked, glucose substituted  (cytosol)
   Genes: ECHVI_RS03635

170. beta-glucosidase (methyl-alpha-D-glucoside), EC 3.2.1.21
   H2O + alpha-Methyl-D-glucoside <-> D-Glucose + Methanol  (cytosol)
   Genes: ECHVI_RS11760 and ECHVI_RS13050 and ECHVI_RS01955

171. D-glucose aldose-ketose-isomerase, EC 5.3.1.5
   D-Glucose <-> D-Fructose  (cytosol)
   Genes: ECHVI_RS09190

172. ATP:D-fructose 6-phosphotransferase, EC 2.7.1.1, 2.7.1.4
   ATP + D-Fructose <-> ADP + H+ + D-fructose-6-phosphate  (cytosol)
   Genes: ECHVI_RS13675

173. D-glucose-6-phosphate aldose-ketose-isomerase, EC 5.3.1.9
   D-glucose-6-phosphate <-> D-fructose-6-phosphate  (cytosol)
   Genes: ECHVI_RS19620

174. beta-glucosidase, EC 3.2.1.21
   H2O + beta-Methylglucoside <-> D-Glucose + Methanol  (cytosol)
   Genes: ECHVI_RS11760 and ECHVI_RS13050 and ECHVI_RS01955

175. 4-methyl-trans-pent-2-enoyl-ACP:NAD+ oxidoreductase (A-specific), EC 1.3.1.0
   NADH + H+ + 4-methyl-trans-pent-2-enoyl-ACP -> NAD + 4-methyl-pentanoyl-ACP  (cytosol)
   Genes: ECHVI_RS10100

176. 4-methyl-pentanoyl-ACP:malonyl-[acyl-carrier-protein] C-acyltransferase (decarboxylating), EC 2.3.1.0
   Malonyl-acyl-carrierprotein- + 4-methyl-pentanoyl-ACP -> CO2 + ACP + 6-methyl-3-oxo-heptanoyl-ACP  (cytosol)
   Genes: ECHVI_RS02275 and ECHVI_RS00920 and ECHVI_RS00470 and ECHVI_RS11280 and ECHVI_RS18905

177. 6-methyl-3-oxo-heptanoyl-ACP:NADP+ oxidoreductase, EC 1.1.1.0
   NADPH + H+ + 6-methyl-3-oxo-heptanoyl-ACP <-> NADP + 6-methyl-3-hydroxy-heptanoyl-ACP  (cytosol)
   Genes: ECHVI_RS19095 and ECHVI_RS22455 and ECHVI_RS16375 and ECHVI_RS21505 and ECHVI_RS09125 and ECHVI_RS05070

178. 12-methyl-trans-tridec-2-enoyl-ACP:NAD+ oxidoreductase (A-specific), EC 1.3.1.0
   NADH + H+ + 12-methyl-trans-tridec-2-enoyl-ACP -> NAD + 12-methyl-tridecanoyl-ACP  (cytosol)
   Genes: ECHVI_RS10100

179. 12-methyl-tridecanoyl-ACP:malonyl-[acyl-carrier-protein] C-acyltransferase (decarboxylating), EC 2.3.1.0
   Malonyl-acyl-carrierprotein- + 12-methyl-tridecanoyl-ACP -> CO2 + ACP + 14-methyl-3-oxo-pentadecanoyl-ACP  (cytosol)
   Genes: ECHVI_RS02275 and ECHVI_RS00920 and ECHVI_RS00470 and ECHVI_RS11280 and ECHVI_RS18905

180. 14-methyl-3-oxo-pentadecanoyl-ACP:NADP+ oxidoreductase, EC 1.1.1.0
   NADPH + H+ + 14-methyl-3-oxo-pentadecanoyl-ACP <-> NADP + 14-methyl-3-hydroxy-pentadecanoyl-ACP  (cytosol)
   Genes: ECHVI_RS19095 and ECHVI_RS22455 and ECHVI_RS16375 and ECHVI_RS21505 and ECHVI_RS09125 and ECHVI_RS05070

181. Glycerone phosphate phosphohydrolase (alkaline optimum), EC 3.1.3.1, 3.1.3.2
   H2O + Glycerone-phosphate -> Phosphate + Glycerone  (cytosol)
   Genes: ECHVI_RS06370 and ECHVI_RS12820 and ECHVI_RS12720

182. glycerol-3-phosphate: acyl-coa acyltransferase (16:0), EC 2.3.1.15
   H+ + Glycerol-3-phosphate + Palmitoyl-CoA -> CoA + 1-hexadecanoyl-sn-glycerol 3-phosphate  (cytosol)
   Genes: ECHVI_RS01570

183. palmitoyl-1-acylglycerol-3-phosphate O-acyltransferase, EC 2.3.1.51
   Palmitoyl-CoA + 1-hexadecanoyl-sn-glycerol 3-phosphate -> CoA + 1,2-dihexadecanoyl-sn-glycerol 3-phosphate  (cytosol)
   Genes: ECHVI_RS10780

184. FACOAL170(ISO), EC 6.2.1.3
   ATP + CoA + fa11 -> PPi + AMP + fa11coa  (cytosol)
   Genes: ECHVI_RS12510 and ECHVI_RS11210 and ECHVI_RS06285

185. isohexadecanoyl-lipoteichoic acid synthesis (n=24), linked, glucose substituted, EC 2.4.1.52
   24 UDP-glucose + Isohexadecanoyllipoteichoic acid (n=24), linked, unsubstituted <-> 24 UDP + Isohexadecanoyllipoteichoic acid (n=24), linked, glucose substituted  (cytosol)
   Genes: ECHVI_RS03635

186. isoheptadecanoyl-lipoteichoic acid synthesis (n=24), linked, glucose substituted, EC 2.4.1.52
   24 UDP-glucose + Isoheptadecanoyllipoteichoic acid (n=24), linked, unsubstituted <-> 24 UDP + Isoheptadecanoyllipoteichoic acid (n=24), linked, glucose substituted  (cytosol)
   Genes: ECHVI_RS03635

187. stearoyl-lipoteichoic acid synthesis (n=24), linked, N-acetylglucosamine substituted, EC 2.7.8.-
   24 UDP-N-acetylglucosamine + Stearoyllipoteichoic acid (n=24), linked, unsubstituted <-> 24 UDP + Stearoyllipoteichoic acid (n=24), linked, N-acetyl-D-glucosamine  (cytosol)
   Genes: ECHVI_RS21390 and ECHVI_RS11725 and ECHVI_RS00305

188. FACOAL150(ISO), EC 6.2.1.3
   ATP + CoA + fa3 -> PPi + AMP + fa3coa  (cytosol)
   Genes: ECHVI_RS12510 and ECHVI_RS11210 and ECHVI_RS06285

189. Dihydrolipoamide:NAD+ oxidoreductase, EC 1.8.1.4
   NAD + Dihydrolipoamide <-> NADH + H+ + Lipoamide  (cytosol)
   Genes: ECHVI_RS22450 or ECHVI_RS22450 or ECHVI_RS03730

190. isohexadecanoyl-lipoteichoic acid synthesis (n=24), linked, N-acetylglucosamine substituted, EC 2.7.8.-
   24 UDP-N-acetylglucosamine + Isohexadecanoyllipoteichoic acid (n=24), linked, unsubstituted <-> 24 UDP + Isohexadecanoyllipoteichoic acid (n=24), linked, N-acetyl-D-glucosamine  (cytosol)
   Genes: ECHVI_RS21390 and ECHVI_RS11725 and ECHVI_RS00305

191. 8-methyl-trans-non-2-enoyl-ACP:NAD+ oxidoreductase (A-specific), EC 1.3.1.0
   NADH + H+ + 8-methyl-trans-non-2-enoyl-ACP -> NAD + 8-methyl-nonanoyl-ACP  (cytosol)
   Genes: ECHVI_RS10100

192. 8-methyl-nonanoyl-ACP:malonyl-[acyl-carrier-protein] C-acyltransferase (decarboxylating), EC 2.3.1.0
   Malonyl-acyl-carrierprotein- + 8-methyl-nonanoyl-ACP -> CO2 + ACP + 10-methyl-3-oxo-undecanoyl-ACP  (cytosol)
   Genes: ECHVI_RS02275 and ECHVI_RS00920 and ECHVI_RS00470 and ECHVI_RS11280 and ECHVI_RS18905

193. 10-methyl-3-oxo-undecanoyl-ACP:NADP+ oxidoreductase, EC 1.1.1.0
   NADPH + H+ + 10-methyl-3-oxo-undecanoyl-ACP <-> NADP + 10-methyl-3-hydroxy-undecanoyl-ACP  (cytosol)
   Genes: ECHVI_RS19095 and ECHVI_RS22455 and ECHVI_RS16375 and ECHVI_RS21505 and ECHVI_RS09125 and ECHVI_RS05070

194. acyl-CoA dehydrogenase (dodecanoyl-CoA)
   NADH + H+ + (2E)-Dodecenoyl-CoA -> NAD + Lauroyl-CoA  (cytosol)
   Genes: ECHVI_RS05200

195. rxn04133
   H2O + 5-Hydroxyisourate -> CO2 + H+ + Allantoin  (cytosol)

196. stearoyl-lipoteichoic acid synthesis (n=24), linked, glucose substituted, EC 2.4.1.52
   24 UDP-glucose + Stearoyllipoteichoic acid (n=24), linked, unsubstituted <-> 24 UDP + Stearoyllipoteichoic acid (n=24), linked, glucose substituted  (cytosol)
   Genes: ECHVI_RS03635

197. myristoyl-lipoteichoic acid synthesis (n=24), linked, N-acetylglucosamine substituted, EC 2.7.8.-
   24 UDP-N-acetylglucosamine + Myristoyllipoteichoic acid (n=24), linked, unsubstituted <-> 24 UDP + Myristoyllipoteichoic acid (n=24), linked, N-acetyl-D-glucosamine  (cytosol)
   Genes: ECHVI_RS21390 and ECHVI_RS11725 and ECHVI_RS00305

198. protein-dithiol:NADP+ oxidoreductase, EC 1.8.1.8
   NADP + Protein dithiol <-> NADPH + H+ + Protein disulfide  (cytosol)
   Genes: ECHVI_RS05855

199. trans-Octodec-2-enoyl-ACP:NAD+ oxidoreductase (A-specific), EC 1.3.1.0
   NADH + H+ + trans-Octodec-2-enoyl-ACP -> NAD + Octodecanoyl-ACP  (cytosol)
   Genes: ECHVI_RS10100

200. 2-Methylpropanoyl-CoA:oxygen 2,3-oxidoreductase, EC 1.3.99.2
   O2 + 2 Isobutyryl-CoA -> 2 H2O + 2 Methacrylyl-CoA  (cytosol)
   Genes: ECHVI_RS05905 and ECHVI_RS07215

201. isotetradecanoyl-lipoteichoic acid synthesis (n=24), linked, N-acetylglucosamine substituted, EC 2.7.8.-
   24 UDP-N-acetylglucosamine + Isotetradecanoyllipoteichoic acid (n=24), linked, unsubstituted <-> 24 UDP + Isotetradecanoyllipoteichoic acid (n=24), linked, N-acetyl-D-glucosamine  (cytosol)
   Genes: ECHVI_RS21390 and ECHVI_RS11725 and ECHVI_RS00305

202. rxn12008, EC 2.5.1.-
   Isopentenyldiphosphate + all-trans-Heptaprenyl diphosphate -> PPi + H+ + Farnesylfarnesylgeraniol  (cytosol)

203. 2-octaprenyl-6-methoxyphenol hydroxylase
   O2 + 2-Octaprenyl-6-methoxyphenol -> H2O + 2-Octaprenyl-6-methoxy-1,4-benzoquinone  (cytosol)

204. stearoyl-cardiolipin synthase
   2 Phosphatidylglycerol dioctadecanoyl -> Glycerol + Stearoylcardiolipin (B. subtilis)  (cytosol)

205. 2-octaprenylphenol hydroxylase
   O2 + 2 2-Octaprenylphenol -> 2 2-Octaprenyl-6-hydroxyphenol  (cytosol)

206. Methyltransferase, EC 2.1.1.-
   S-Adenosyl-L-methionine + Tetrahydropteroyltri-L-glutamate -> S-Adenosyl-homocysteine + H+ + 5-Methyltetrahydropteroyltri-L-glutamate  (cytosol)
   Genes: ECHVI_RS12470

207. peptide-methionine:thioredoxin-disulfide S-oxidoreductase, EC 1.8.4.12
   H2O + trdox + Peptide-L-methionine <-> trdrd + Peptide-L-methionine (R)-S-oxide  (cytosol)
   Genes: ECHVI_RS06135 and ECHVI_RS19085

208. hydrogen peroxide reductase (thioredoxin), EC 1.11.1.-
   H2O2 + trdrd -> 2 H2O + trdox  (cytosol)
   Genes: ECHVI_RS06025 and ECHVI_RS09880 and ECHVI_RS00500 and ECHVI_RS03150

209. 2-Acetolactate pyruvate-lyase (carboxylating), EC 2.2.1.6
   TPP + ALCTT <-> Pyruvate + 2-Hydroxyethyl-ThPP  (cytosol)
   Genes: ECHVI_RS10050 and ECHVI_RS10055

210. (S)-2-Aceto-2-hydroxybutanoate pyruvate-lyase (carboxylating), EC 2.2.1.6
   2-Oxobutyrate + 2-Hydroxyethyl-ThPP <-> TPP + 2-Aceto-2-hydroxybutanoate  (cytosol)
   Genes: ECHVI_RS10050 and ECHVI_RS10055

211. Spermidine synthase
   S-Adenosyl-L-methionine + Putrescine -> CO2 + 5-Methylthioadenosine + Spermidine  (cytosol)

212. S-Adenosyl-L-methionine hydrolase, EC 3.3.1.2
   H+ + 5-Methylthioadenosine + L-Homoserine -> H2O + S-Adenosyl-L-methionine  (cytosol)